One subsystem of Gut microbiome atlas model msp_1355, a genome-scale metabolic model of Ruminococcaceae bacterium UBA6353 (metagenomic species pangenome msp_1355): 6 reactions.
The model file names no subsystems; reactions are grouped by the subsystem or pathway that their identifiers have in BiGG, VMH, KEGG or MetaCyc, so a group may be only a fragment of its pathway.

reaction | equation | compartment | EC | gene rule | PMID
ATP:pyruvate,orthophosphate phosphotransferase | PPi + AMP + Phosphoenolpyruvate -> ATP + Phosphate + Pyruvate + H+ | cytosol | 2.7.9.1 | - | -
(S)-Malate:NADP+ oxidoreductase(oxaloacetate-decarboxylating) | NAD + L-Malate <-> NADH + CO2 + Pyruvate | cytosol | 1.1.1.38, 1.1.1.39, 1.1.1.40, 4.1.1.3 | - | -
(S)-Malate:NADP+ oxidoreductase(oxaloacetate-decarboxylating) | NADP + L-Malate <-> NADPH + CO2 + Pyruvate | cytosol | 1.1.1.38, 1.1.1.39, 1.1.1.40, 4.1.1.3 | - | -
(R)-Lactate:NAD+ oxidoreductase | NADH + Pyruvate + H+ -> NAD + D-Lactate | cytosol | 1.1.1.28 | - | -
Oxaloacetate carboxy-lyase | Oxaloacetate + H+ -> CO2 + Pyruvate | cytosol | 4.1.1.3 | - | -
NTP:pyruvate O2-phosphotransferase | Phosphoenolpyruvate + NDP -> Pyruvate + NTP | cytosol | 2.7.1.40 | - | -

Subsystem: Pyruvate metabolism